TRUNC_100 (petemeng/metagenomics-best-practices): nitrate reduction I (denitrification)
Organism: an organism or community that the file does not name
6 reactions and 3 genes.

- 2 H+ + Nitrite + Ferrocytochrome c2 -> H2O + NO + Ferricytochrome c2 in the cytosol. nitric-oxide:ferricytochrome-c2 oxidoreductase (EC 1.7.2.1), no gene assigned.
- Quinol + 2 NO <-> H2O + Chinone + Nitrous oxide in the cytosol. Nitrous-oxide:(acceptor) oxidoreductase (NO-forming) (EC 1.7.2.5), encoded by TRUNC_100__k141_21507_26 and (TRUNC_100__k141_21507_27 or TRUNC_100__k141_48685_8).
- H2O [cytosol] + 2 Cytochrome c3+ [cytosol] + Nitrous oxide [cytosol] <-> 2 Cytochrome c2+ [cytosol] + 2 H+ [extracellular space] + 2 NO [cytosol]. nitric oxide reductase (cytochrome c) (EC 1.7.2.5), encoded by TRUNC_100__k141_21507_26 and (TRUNC_100__k141_21507_27 or TRUNC_100__k141_48685_8).
- 2 H+ [cytosol] + Cytochrome c2+ [cytosol] + Nitrite [extracellular space] -> Cytochrome c3+ [cytosol] + H2O [extracellular space] + NO [extracellular space]. nitric-oxide:ferricytochrome-c oxidoreductase (EC 1.7.2.1), no gene assigned.
- 2 H+ + Cytochrome c2+ + Nitrite -> H2O + Cytochrome c3+ + NO in the cytosol. Nitrite reductase (NO forming) (EC 1.7.2.1), no gene assigned.
- 2 H+ + Nitrite + Reduced azurin -> H2O + NO + Oxidized azurin in the cytosol. nitric-oxide:oxidized azurin oxidoreductase (EC 1.7.2.1), no gene assigned.